AGORA2 Bacillus atrophaeus Detrick 2: Glycolysis/gluconeogenesis
Organism: Bacillus atrophaeus Detrick 2
34 reactions and 66 genes.

reaction | equation | compartment | EC | gene rule | PMID
6PHBG: 6-phospho-beta-glucosidase | H2O + Salicin 6-phosphate → 2-(Hydroxymethyl)phenol + D-Glucose 6-phosphate | cytosol | 3.2.1.86 | BATRDET2_RS07990 or BATRDET2_RS20015 or WP_003326257.1 or BATRDET2_RS16330 or licH [WP_003326353.1] or WP_003325267.1 or BATRDET2_RS18800 | -
G6PI: alpha-D-Glucose 6-phosphate ketol-isomerase | D-Glucose 6-phosphate ⇌ beta-D-glucose 6-phosphate | cytosol | 5.3.1.9 | AAHT65_RS01490 [WP_003327190.1] or BATRDET2_RS08275 | -
G6PI3: beta-D-Glucose 6-phosphate ketol-isomerase | beta-D-glucose 6-phosphate ⇌ D-Fructose 6-phosphate | cytosol | 5.3.1.9 | AAHT65_RS01490 [WP_003327190.1] or BATRDET2_RS08275 | -
PFK: Phosphofructokinase | ATP + D-Fructose 6-phosphate → ADP + D-Fructose 1,6-bisphosphate + H+ | cytosol | 2.7.1.11 | 720557.3.2855_22.peg | -
FBA: Fructose-Bisphosphate Aldolase | D-Fructose 1,6-bisphosphate ⇌ Dihydroxyacetone phosphate + Glyceraldehyde 3-phosphate | cytosol | 4.1.2.13 | 720557.3.1565_5.peg | -
TPI: Triose-Phosphate Isomerase | Dihydroxyacetone phosphate ⇌ Glyceraldehyde 3-phosphate | cytosol | 5.3.1.1 | 720557.3.432_45.peg | -
GAPD: Glyceraldehyde-3-Phosphate Dehydrogenase | Glyceraldehyde 3-phosphate + NAD+ + phosphate ⇌ 3-Phospho-D-glyceroyl phosphate + H+ + NADH | cytosol | 1.2.1.12, 1.2.1.59 | 720557.3.429_11.peg | -
ACYP: Acylphosphatase | 3-Phospho-D-glyceroyl phosphate + H2O → 3-Phospho-D-glycerate + H+ + phosphate | cytosol | 3.6.1.7 | BATRDET2_RS08415 | -
PGK: Phosphoglycerate Kinase | 3-Phospho-D-glycerate + ATP ⇌ 3-Phospho-D-glyceroyl phosphate + ADP | cytosol | 2.7.2.3 | 720557.3.431_30.peg | -
GAPD_NADP: D-Glyceraldehyde-3-phosphate:NADP+ oxidoreductase(phosphorylating) | Glyceraldehyde 3-phosphate + NADP+ + phosphate ⇌ 3-Phospho-D-glyceroyl phosphate + H+ + NADPH | cytosol | 1.2.1.13, 1.2.1.59 | 720557.3.1344_15.peg or 720557.3.1741_12.peg or 720557.3.4186_12.peg | -
PGM: Phosphoglycerate Mutase | D-Glycerate 2-phosphate ⇌ 3-Phospho-D-glycerate | cytosol | 5.4.2.1, 5.4.2.11, 5.4.2.12 | 720557.3.433_34.peg | -
FBP: Fructose-Bisphosphatase | D-Fructose 1,6-bisphosphate + H2O → D-Fructose 6-phosphate + phosphate | cytosol | 3.1.3.11 | 720557.3.1562_10.peg or 720557.3.4149_9.peg | -
PGI: Glucose-6-Phosphate Isomerase | D-Glucose 6-phosphate ⇌ D-Fructose 6-phosphate | cytosol | 5.3.1.9 | 720557.3.1776_27.peg | -
PGMT: Phosphoglucomutase | D-Glucose 1-phosphate ⇌ D-Glucose 6-phosphate | cytosol | 5.4.2.2, 5.4.2.5, 5.4.2.8 | BATRDET2_RS10905 or WP_003327830.1 | -
6PHBG2: Salicin 6 phosphate glucohydrolase | H2O + Salicin 6-phosphate → 2-(Hydroxymethyl)phenol + beta-D-glucose 6-phosphate | cytosol | 3.2.1.86 | (WP_003325267.1 or BATRDET2_RS18800 or BATRDET2_RS16330 or licH [WP_003326353.1] or WP_003326257.1 or BATRDET2_RS07990 or BATRDET2_RS20015) or (WP_003326257.1 or BATRDET2_RS07990 or BATRDET2_RS20015 or WP_003325267.1 or BATRDET2_RS18800 or licH [WP_003326353.1] or BATRDET2_RS16330) | -
AB6PGH: Arbutin 6-phosphate glucohydrolase | Arbutin 6-phosphate + H2O → D-Glucose 6-phosphate + Hydroquinone | cytosol | 3.2.1.86 | BATRDET2_RS18800 or WP_003325267.1 or BATRDET2_RS16330 or licH [WP_003326353.1] or WP_003326257.1 or BATRDET2_RS20015 or BATRDET2_RS07990 | -
AB6PGH2: Arbutin 6-phosphate glucohydrolase | Arbutin 6-phosphate + H2O → beta-D-glucose 6-phosphate + Hydroquinone | cytosol | 3.2.1.86 | (WP_003325267.1 or BATRDET2_RS18800 or licH [WP_003326353.1] or BATRDET2_RS16330 or WP_003326257.1 or BATRDET2_RS20015 or BATRDET2_RS07990) or (BATRDET2_RS18800 or WP_003325267.1 or BATRDET2_RS16330 or licH [WP_003326353.1] or WP_003326257.1 or BATRDET2_RS07990 or BATRDET2_RS20015) | -
ALCD2x: alcohol dehydrogenase (ethanol) | Ethanol + NAD+ ⇌ Acetaldehyde + H+ + NADH | cytosol | 1.1.1.1, 1.1.1.71 | (WP_003327219.1 or WP_003327930.1 or WP_003327856.1 or WP_003326009.1 or BATRDET2_RS02825) or (WP_003327219.1 or WP_003326009.1 or BATRDET2_RS02825 or WP_003327856.1 or WP_003327930.1) | -
ALDD2x: Aldehyde Dehydrogenase (Acetaldehyde, NAD) | Acetaldehyde + H2O + NAD+ → Acetate + 2 H+ + NADH | cytosol | 1.2.1.3, 1.2.1.5 | BATRDET2_RS19740 or WP_003326441.1 or BATRDET2_RS18525 or WP_003327962.1 or BATRDET2_RS07655 or WP_003328354.1 or WP_003326192.1 or BATRDET2_RS00945 | -
ACS: Acetyl Coenzyme A Synthetase | Acetate + ATP + CoA → Acetyl-CoA + AMP + Diphosphate | cytosol | 6.2.1.1 | BATRDET2_RS13170 | -
PDHbr: pyruvate dehydrogenase (dihydrolipoamide) reversible | S-Acetyldihydrolipoamide + CoA ⇌ Acetyl-CoA + dihydrolipoamide | cytosol | 2.3.1.12 | BATRDET2_RS17180 or BATRDET2_RS08615 | -
PDHc: pyruvate dehydrogenase (dihydrolipoamide dehydrogenase) | dihydrolipoamide + NAD+ → H+ + lipoamide + NADH | cytosol | 1.8.1.4 | BATRDET2_RS13885 or BATRDET2_RS17185 or BATRDET2_RS08620 | -
ALDD8x: aldehyde dehydrogenase D glyceraldehyde NAD | D-Glyceraldehyde + H2O + NAD+ → D-glycerate + 2 H+ + NADH | cytosol | - | WP_003327962.1 or BATRDET2_RS07655 or BATRDET2_RS19740 or WP_003326441.1 or BATRDET2_RS18525 or WP_003328354.1 or BATRDET2_RS00945 or WP_003326192.1 | -
BGLA1: 6-phospho-beta-glucosidase | 6-Phospho-beta-D-glucosyl-(1,4)-D-glucose + H2O → D-Glucose 6-phosphate + D-glucose | cytosol | 3.2.1.86 | (WP_003326257.1 or BATRDET2_RS07990 or BATRDET2_RS20015 or WP_003325267.1 or BATRDET2_RS18800 or licH [WP_003326353.1] or BATRDET2_RS16330) or (WP_003326257.1 or BATRDET2_RS07990 or BATRDET2_RS20015 or WP_003325267.1 or BATRDET2_RS18800 or BATRDET2_RS16330 or licH [WP_003326353.1]) | -
HEX1: Hexokinase (D-Glucose:ATP) | ATP + D-glucose → ADP + D-Glucose 6-phosphate + H+ | cytosol | 2.7.1.1, 2.7.1.2 | WP_003325412.1 or BATRDET2_RS04480 | -
ENO: Enolase | D-Glycerate 2-phosphate ⇌ H2O + Phosphoenolpyruvate | cytosol | 4.2.1.11 | 720557.3.434_3.peg | -
PYK: Pyruvate Kinase | ADP + H+ + Phosphoenolpyruvate → ATP + Pyruvate | cytosol | 2.7.1.40 | 720557.3.2856_36.peg | -
LDH_L: L-Lactate Dehydrogenase | L-lactate + NAD+ ⇌ H+ + NADH + Pyruvate | cytosol | 1.1.1.27 | (WP_003328025.1 or BATRDET2_RS16115) or (BATRDET2_RS16115 or WP_003328025.1) | -
FRUK: fructose-1-phosphate kinase | ATP + D-Fructose 1-phosphate → ADP + D-Fructose 1,6-bisphosphate + H+ | cytosol | 2.7.1.56 | ((BATRDET2_RS17075 or WP_003327237.1) and unknown gene) or (BATRDET2_RS07785 or WP_003326406.1) | -
FRUP: fructose-1-phosphatase | D-Fructose 1-phosphate + H2O → D-Fructose + phosphate | cytosol | - | WP_003327640.1 | -
GLGC: glucose-1-phosphate adenylyltransferase | ATP + D-Glucose 1-phosphate + H+ → ADP alpha-D-glucoside(2-) + Diphosphate | cytosol | 2.7.7.27 | BATRDET2_RS12575 and (WP_003324903.1 or BATRDET2_RS12570 or WP_003324902.1) | -
HEXb: ATPD-glucose 6-phosphotransferase | ATP + beta D-glucose → ADP + beta-D-glucose 6-phosphate + H+ | cytosol | 2.7.1.1 | BATRDET2_RS04480 or WP_003325412.1 | -
PEHL: 3-Phospho-D-erythronate hydro-lyase | 3-Phospho-D-erythronate ⇌ H2O + Phosphoenol-4-deoxy-3-tetrulosonate | cytosol | - | WP_003324919.1 or BATRDET2_RS12650 | -
PFK_2: Phosphofructokinase | ATP + D-Tagatose 6-phosphate → ADP + H+ + D-Tagatose 1,6-biphosphate | cytosol | 2.7.1.11 | ((WP_003327237.1 or BATRDET2_RS17075) and unknown gene) or BATRDET2_RS13420 or (BATRDET2_RS18945 or BATRDET2_RS14495 or WP_003328098.1 or BATRDET2_RS18950) or ispE [WP_003328587.1] or (BATRDET2_RS07785 or WP_003326406.1) | -